One subsystem of AGORA 1.03 Alistipes indistinctus YIT 12060, a genome-scale metabolic model of Alistipes indistinctus YIT 12060: 4 reactions and 3 genes.

1. Adenosine phosphosulfate reductase (Menaquinol)
   Menaquinol 8 + Phosphoadenosine phosphosulfate -> 2 H+ + Menaquinone 8 + adenosine 3,5-bismonophosphate(4-) + Sulfite  (cytosol)
   Genes: 742725.3.peg.763

2. L-Homocysteine hydrogen-sulfide-lyase (deaminating)
   H2O + L-homocysteine <-> 2-Oxobutanoate + Hydrogen sulfide + Ammonium  (cytosol)
   Genes: unknown gene

3. AMP,sulfite:thioredoxin-disulfide oxidoreductase(adenosine-5-phosphosulfate-forming)
   H2O + Phosphoadenosine phosphosulfate + Reduced thioredoxin -> AMP + 2 H+ + phosphate + Sulfite + Oxidized thioredoxin  (cytosol)
   Genes: g.27472.CDS.638 and unknown gene

4. Thioredoxin reductase (EC 1.8.1.9)
   H+ + NADPH + Oxidized thioredoxin <-> NADP+ + Reduced thioredoxin  (cytosol)
   Genes: g.27472.CDS.1337

Genes: 742725.3.peg.763, g.27472.CDS.638, g.27472.CDS.1337

Subsystem: Sulfur metabolism